iECH74115_1262 (pascalaldo/bigg_models_data): Unassigned
Organism: an organism or community that the file does not name
28 reactions and 34 genes.

- trans-Aconitate <=> cis-Aconitate in the cytosol. aconitate isomerase (spontaneous) (EC 5.3.3.7), spontaneous (no gene).
- trans-Aconitate + S-Adenosyl-L-methionine => E-3-carboxy-2-pentenedioate 6-methyl ester + S-Adenosyl-L-homocysteine in the cytosol. Trans-aconitate methyltransferase (EC 2.1.1.144), encoded by ECH74115_2132.
- phosphatidylethanolamine (dihexadecanoyl, n-C16:0) + applipoprotein => 2-Acyl-sn-glycero-3-phosphoethanolamine (n-C16:0) + lipoprotein in the periplasm. apolipoprotein N-acyltransferase (phosphatidylethanolamine, periplasm), encoded by ECH74115_0749 and ECH74115_2391.
- applipoprotein + Phosphatidylglycerol (dihexadecanoyl, n-C16:0) => lipoprotein + 2-Acyl-sn-glycero-3-phosphoglycerol (n-C16:0) in the periplasm. apolipoprotein N-acyltransferase (phosphatidylglycerol, periplasm), encoded by ECH74115_0749 and ECH74115_2391.
- ATP + H2O => ADP + Phosphate + H+ in the cytosol. ATP maintenance requirement (EC 3.6.1.15, 3.6.1.3, 3.6.1.5), no gene assigned.
- 2 Hydrogen peroxide => 2 H2O + O2 in the cytosol. catalase (EC 1.11.1.21, 1.11.1.6), encoded by ECH74115_2450 or ECH74115_5403. Closed in the default model.
- CO2 + ATP + Ammonium <=> ADP + Carbamoyl phosphate + 2 H+ in the cytosol. Carbamate kinase (EC 2.7.2.2), encoded by ECH74115_0622 or ECH74115_0388 or ECH74115_4164.
- NAD+ + Choline => Betaine aldehyde + NADH + H+ in the cytosol. choline dehydrogenase (EC 1.1.1, 1.1.1.1), encoded by ECH74115_0373.
- NAD+ + Betaine aldehyde + H2O => Glycine betaine + NADH + 2 H+ in the cytosol. betaine-aldehyde dehydrogenase (EC 1.2.1.8), encoded by ECH74115_0374.
- Betaine aldehyde + NADP+ + H2O => Glycine betaine + 2 H+ + NADPH in the cytosol. betaine-aldehyde dehydrogenase (EC 1.2.1.8), encoded by ECH74115_0374.
- Hydrogen cyanide + Thiosulfate => Thiocyanate + H+ + Sulfite in the cytosol. Cyanide sulfurtransferase (EC 2.8.1.1), encoded by ECH74115_4733.
- periplasmic protein disulfide isomerase I (reduced) [periplasm] + Ubiquinone-8 [cytosol] => periplasmic protein disulfide isomerase I (oxidized) [periplasm] + Ubiquinol-8 [cytosol]. DsbA protein reoxidation reaction (aerobic), encoded by ECH74115_5300 and ECH74115_1672.
- periplasmic protein disulfide isomerase I (reduced) [periplasm] + Menaquinone 8 [cytosol] => Menaquinol 8 [cytosol] + periplasmic protein disulfide isomerase I (oxidized) [periplasm]. DsbA protein reoxidation reaction (anaerobic), encoded by ECH74115_5300 and ECH74115_1672.
- 2 Reduced glutathione + protein disulfide isomerase II (oxidized) => protein disulfide isomerase II (reduced) + Oxidized glutathione in the periplasm. DsbC:glutathione thiotransferase, encoded by ECH74115_4184.
- fused thiol:disulfide interchange protein (oxidized) + Reduced thioredoxin => fused thiol:disulfide interchange protein (reduced) + Oxidized thioredoxin in the cytosol. DsbD reductase, encoded by (ECH74115_5652 and ECH74115_3819) or (ECH74115_5652 and ECH74115_5214).
- 2 Reduced glutathione + periplasmic disulfide isomerase/thiol-disulphide oxidase (oxidized) => periplasmic disulfide isomerase/thiol-disulphide oxidase (reduced) + Oxidized glutathione in the periplasm. DsbG:glutathione thiotransferase, encoded by ECH74115_0690.
- 2 flavodoxin semi oxidized + NADPH => NADP+ + 2 Flavodoxin reduced + H+ in the cytosol. flavodoxin reductase (NADPH), encoded by (ECH74115_0779 and ECH74115_5379) or (ECH74115_4186 and ECH74115_5379).
- 2 Reduced glutathione + glutaredoxin (oxidized) => Oxidized glutathione + glutaredoxin (reduced) in the cytosol. glutaredoxin reductase (EC 1.8.4.2), encoded by ECH74115_1443 or ECH74115_4983 or ECH74115_2366 or ECH74115_1003.
- Hydrogen peroxide + 2 Reduced glutathione => Oxidized glutathione + 2 H2O in the cytosol. glutathione peridoxase (EC 1.11.1.9), encoded by ECH74115_2428.
- CO2 + H2O <=> H+ + Bicarbonate in the cytosol. HCO3 equilibration reaction (EC 4.2.1.1), encoded by ECH74115_0134 or ECH74115_0412.
- Phosphate + Oxalureate => Carbamoyl phosphate + Oxamate in the cytosol. oxamate transcarbamoylase (EC 2.1.3.5), no gene assigned.
- H2O + Phosphonate => Phosphate + H2 in the periplasm. Phosphonate hydrogenase (periplasm), encoded by ECH74115_0457.
- ATP + Selenide + H2O => Selenophosphate + AMP + Phosphate in the cytosol. Selenophosphate synthase (EC 2.7.9.3), encoded by ECH74115_2484.
- 2 H+ + 2 Superoxide anion => Hydrogen peroxide + O2 in the cytosol. superoxide dismutase (EC 1.15.1.1), encoded by ECH74115_5362 or ECH74115_2368. Closed in the default model.
- 2 Superoxide anion + 2 H+ => Hydrogen peroxide + O2 in the periplasm. superoxide dismutase (EC 1.15.1.1), encoded by ECH74115_2358. Closed in the default model.
- Hydrogen peroxide + Reduced thioredoxin => Oxidized thioredoxin + 2 H2O in the cytosol. hydrogen peroxide reductase (thioredoxin) (EC 1.11.1.15, 1.11.1.16), encoded by (ECH74115_3702 and ECH74115_5214) or (ECH74115_3702 and ECH74115_3819) or ECH74115_2428.
- Urate + O2 + 2 H2O => CO2 + Hydrogen peroxide + Allantoin in the cytosol. uricase (EC 1.7.3.3), no gene assigned.
- flavodoxin-oxidized + H+ + NADPH => NADP+ + flavodoxin-reduced in the cytosol. flavodoxin reductase NADPH (EC 1.19.1.1, 1.19.1.), encoded by (ECH74115_0779 and ECH74115_5379) or (ECH74115_4186 and ECH74115_5379).

Genes: ECH74115_2132, ECH74115_0749, ECH74115_2391, ECH74115_0374, ECH74115_2450, ECH74115_5403, ECH74115_0622, ECH74115_0388, ECH74115_4164, ECH74115_0373, ECH74115_4733, ECH74115_5300, ECH74115_1672, ECH74115_4184, ECH74115_5652, ECH74115_3819, ECH74115_5214, ECH74115_0690, ECH74115_0779, ECH74115_5379, ECH74115_4186, ECH74115_1443, ECH74115_4983, ECH74115_2366, ECH74115_1003, ECH74115_2428, ECH74115_0134, ECH74115_0412, ECH74115_0457, ECH74115_2484, ECH74115_5362, ECH74115_2368, ECH74115_2358, ECH74115_3702